One subsystem of 193567.3 (emmamglass/PATHGENN), a genome-scale metabolic model of Streptococcus pyogenes SSI-1: 15 reactions and 17 genes.
The model file names no subsystems; reactions are grouped by the subsystem or pathway that their identifiers have in BiGG, VMH, KEGG or MetaCyc, so a group may be only a fragment of its pathway.
Identifiers like hol:HORIV_58920 are KEGG genes, often of other species, which seem to stand in for this genome's matching genes.

1. D-xylose xylohydrolase, EC 3.2.1.37
   H2O => beta-D-Xylose  (cytosol)
   Genes: hol:HORIV_58920 or has:Halsa_1071

2. R06212, EC 2.7.1.69
   Sucrose + Protein N-pros-phosphohistidine <=> 6-Phosphosucrose + Protein histidine  (cytosol)
   Genes: cac:CA_C0423 or spg:SpyM3_1569

3. Beta-Fructofuranosidase, EC 3.2.1.26
   H2O + 6-Phosphosucrose <=> D-glucose-6-phosphate + D-Fructose  (cytosol)
   Genes: spg:SpyM3_1570 or kpj:N559_3834

4. Protein-N(pai)-phosphohistidine:sugar N(pai)-phosphotransferase, EC 2.7.1.69
   Maltose + Protein N-pros-phosphohistidine <=> maltose-6-phosphate + Protein histidine  (cytosol)
   Genes: spg:SpyM3_1708

5. rxn11965, EC 2.7.1.69
   TRHL + Protein N-pros-phosphohistidine <=> Trehalose 6-phosphate + Protein histidine  (cytosol)
   Genes: spg:SpyM3_1786

6. Alpha,Alpha-Trehalose-6-Phosphate Phosphoglucohydrolase, EC 3.2.1.122
   Trehalose 6-phosphate + H2O <=> ALPHA-D-GLUCOSE + 6-O-phosphonato-alpha-D-glucopyranose  (cytosol)
   Genes: spg:SpyM3_1785

7. Isomaltose 6-alpha-D-glucanohydrolase, EC 3.2.1.10
   Brachiose + H2O <=> beta-D-Glucose + ALPHA-D-GLUCOSE  (cytosol)
   Genes: tur:AT726_07565

8. Cellobiose Glucohydrolase, EC 3.2.1.21
   H2O + CELB <=> 2 beta-D-Glucose  (cytosol)
   Genes: noa:BKM31_32915 or spg:SpyM3_1293

9. R06088, EC 3.2.1.20, 3.2.1.26, 3.2.1.48
   H2O + Sucrose <=> FRUCTOSE + ALPHA-D-GLUCOSE  (cytosol)
   Genes: spg:SpyM3_1570 or kpj:N559_3834

10. Hexokinase, EC 2.7.1.1, 2.7.1.4
   ATP + FRUCTOSE <=> ADP + H+ + 6-O-phosphonato-beta-D-fructofuranose  (cytosol)
   Genes: spg:SpyM3_1567

11. Glycoside Hydrolase Family 77 Protein, Located In Cytosol, EC 2.4.1.25
   Maltose <=> D-Glucose + Amylose  (cytosol)
   Genes: spg:SpyM3_0981

12. D-Glucoside glucohydrolase, EC 3.2.1.21
   D-Glucoside + H2O <=> ROH + D-Glucose  (cytosol)
   Genes: noa:BKM31_32915 or spg:SpyM3_1293

13. 1,4-alpha-D-Glucan:orthophosphate alpha-D-glucosyltransferase, EC 2.4.1.1
   Glucose-1-phosphate + Amylose <=> Starch + Phosphate  (cytosol)
   Genes: spg:SpyM3_0981 or spg:SpyM3_0980 or axl:AXY_17360

14. 1,4-alpha-D-glucan glucohydrolase, EC 3.2.1.21, 3.2.1.3
   H2O => beta-D-Glucose  (cytosol)
   Genes: noa:BKM31_32915 or spg:SpyM3_1293

15. beta-D-Glucose 1-phosphate 1,6-phosphomutase, EC 5.4.2.6
   beta-D-Glucose 1-phosphate <=> beta-D-Glucose 6-phosphate  (cytosol)
   Genes: spat:A0O21_02840

Genes: spg:SpyM3_1785, hol:HORIV_58920, has:Halsa_1071, cac:CA_C0423, spg:SpyM3_1569, tur:AT726_07565, spg:SpyM3_1708, spg:SpyM3_0981, spg:SpyM3_0980, axl:AXY_17360, noa:BKM31_32915, spg:SpyM3_1293, spg:SpyM3_1570, kpj:N559_3834, spg:SpyM3_1786, spg:SpyM3_1567, spat:A0O21_02840

Subsystem: Starch and sucrose metabolism